Sesquiterpenoid and triterpenoid biosynthesis - Methylorubrum extorquens CM4
KEGG pathway mch00909
Organism: Methylorubrum extorquens CM4 (Prokaryotes > Bacteria > Alphaproteobacteria > Methylorubrum)
Projected from a reference pathway through KEGG orthologs, so not all of it need apply to this organism.
Class: Metabolism > Metabolism of terpenoids and polyketides

Sesquiterpenoids (C15 terpenoids) are a group of terpenoids consisting of three isoprene units. They are derive from farnesyl diphosphate (FPP) and can be cyclized to produce various skeletal structures. Sesquiterpenoid biosynthesis begins with the loss of diphosphate from FPP under the action of sesquiterpene synthesis enzymes, generating an allylic cation that is highly susceptible to intramolecular attacks. Cyclization of the farnesyl cation may take place onto either of the remaining double bonds with the result that 6-, 10-, or 11-membered rings may be formed. Many sesquiterpenoids have been isolated from plants, fungi, marine organisms, and Streptomyces species. This map shows a few examples of acyclic and cyclic sesquiterpenoids.

Reactions:
  Squalene <=> Diploptene (R07322, EC 5.4.99.17). Catalysed by squalene-hopene/tetraprenyl-beta-curcumene cyclase: Mchl_2220, Mchl_5491.
  Squalene => Diplopterol. Squalene + H2O <=> Diplopterol (R07323, EC 4.2.1.129). Catalysed by squalene-hopene/tetraprenyl-beta-curcumene cyclase: Mchl_2220, Mchl_5491.
